A KEGG organism pathway
Organism: Escherichia coli O157:H7 TW14359 (EHEC) (Prokaryotes > Bacteria > Enterobacteria > Escherichia)
Derived from the reference map by orthology, which does not show that the pathway is active here.

Reactions:
L-Aspartate => 4-Phospho-L-aspartate. ATP + L-Aspartate <=> ADP + 4-Phospho-L-aspartate (R00480, EC 2.7.2.4). Catalysed by aspartate kinase: lysC (ECSP_5100); bifunctional aspartokinase / homoserine dehydrogenase 1: ECSP_0002; bifunctional aspartokinase / homoserine dehydrogenase 2: metL (ECSP_5010).
Sulfate => Adenylyl sulfate. ATP + Sulfate <=> Diphosphate + Adenylyl sulfate (R00529, EC 2.7.7.4). Catalysed by sulfate adenylyltransferase subunit 1: cysN (ECSP_3699); sulfate adenylyltransferase subunit 2: cysD (ECSP_3700).
Pyruvate + L-Aspartate 4-semialdehyde => (2S,4S)-4-Hydroxy-2,3,4,5-tetrahydrodipicolinate. L-Aspartate 4-semialdehyde + Pyruvate <=> (2S,4S)-4-Hydroxy-2,3,4,5-tetrahydrodipicolinate + H2O (R10147, EC 4.3.3.7). Catalysed by 4-hydroxy-tetrahydrodipicolinate synthase: dapA (ECSP_3417).
(2S,4S)-4-Hydroxy-2,3,4,5-tetrahydrodipicolinate => 2,3,4,5-Tetrahydrodipicolinate. 2,3,4,5-Tetrahydrodipicolinate + NAD+ + H2O <=> (2S,4S)-4-Hydroxy-2,3,4,5-tetrahydrodipicolinate + NADH + H+ (R04198, EC 1.17.1.8). Catalysed by 4-hydroxy-tetrahydrodipicolinate reductase: dapB (ECSP_0032).
(2S,4S)-4-Hydroxy-2,3,4,5-tetrahydrodipicolinate => 2,3,4,5-Tetrahydrodipicolinate. 2,3,4,5-Tetrahydrodipicolinate + NADP+ + H2O <=> (2S,4S)-4-Hydroxy-2,3,4,5-tetrahydrodipicolinate + NADPH + H+ (R04199, EC 1.17.1.8). Catalysed by 4-hydroxy-tetrahydrodipicolinate reductase: dapB.

Other genes on the map:
asd (ECSP_4387): aspartate-semialdehyde dehydrogenase, NAD(P)-binding [K00133; EC 1.2.1.11]

The pathway described above: Monobactam biosynthesis - Escherichia coli O157:H7 TW14359 (EHEC)
KEGG pathway etw00261
Class: Metabolism > Biosynthesis of other secondary metabolites

Monobactams are beta-lactam antibiotics containing a monocyclic beta-lactam nucleus, which is structurally different from penicillin and cephalosporin core structures with another fused ring. This diagram shows biosynthesis of nocardicin A, a naturally occurring monobactam, via the pentapeptide formed by condensation of L-4-hydroxyphenylglycine (L-pHPG), L-arginine and L-serine. Other naturally occurring monobactams are also shown but the biosynthetic pathway is not yet fully characterized. Sulfazecin and other 3-aminomonobactamic acid derivatives are derived from serine or threonine, and tabtoxinine-beta-lactam is a phytotoxin. Aztreonam, a synthetic monobactam originally isolated as SQ 26,180 from Chromobacterium violaceum, is the first clinically used monobactam.
